Path2Models BMID000000142350: Polyketide sugar unit biosynthesis
Organism: Megamonas hypermegale ART12/1
1 reaction and 1 gene.
The model assigns no subsystems; reactions are grouped by the KEGG pathway of their KEGG reaction, so a group may be only a fragment of its pathway. Arrows are two-way because the pipeline did not curate directions.

1. dTDPglucose 4,6-hydro-lyase, EC 4.2.1.46
   H2O + dTDP-4-dehydro-6-deoxy-alpha-D-glucose <=> dTDP-alpha-D-glucose  (intracellular)
   Genes: MHY_02490